A KEGG organism pathway
Organism: Yersinia pseudotuberculosis MD67 (Prokaryotes > Bacteria > Enterobacteria > Yersinia)
Derived from the reference map by orthology, which does not show that the pathway is active here.

Reactions
* 3-Chloro-2-methyldienelactone => 3-Chloro-2-methylmaleylacetate. 3-Chloro-2-methyldienelactone + H2O <=> 3-Chloro-2-methylmaleylacetate (R09220, EC 3.1.1.45). Catalysed by carboxymethylenebutenolidase: BZ21_3606.
* 2-Chloro-5-methyl-cis-dienelactone => 2-Chloro-5-methylmaleylacetate. 2-Chloro-5-methyl-cis-dienelactone + H2O <=> 2-Chloro-5-methylmaleylacetate (R09222, EC 3.1.1.45). Catalysed by carboxymethylenebutenolidase: BZ21_3606.

The pathway described above: Toluene degradation - Yersinia pseudotuberculosis MD67
KEGG pathway ypu00623
Class: Metabolism > Xenobiotics biodegradation and metabolism
